# De Novo Triacylglycerol Biosynthesis TG(a-25:0/i-18:0/a-13:0) (SMP0039445, PW040349)

Organism: Homo sapiens
Category: Metabolic

## Summary
A triglyceride (TG, triacylglycerol, TAG, or triacylglyceride) is an ester derived from glycerol and three fatty acids. Triglycerides are the main constituents of body fat in humans and other animals, as well as vegetable fat. They are also present in the blood to enable the bidirectional transference of adipose fat and blood glucose from the liver, and are a major component of human skin oils. (Wikipedia) De novo biosynthesis of triglycerides is also known as the phosphatidic acid pathway, and it is mainly associated with the liver and adipose tissue. All membrane-localized enzymes are coloured dark green in the image. First, dihydroxyacetone phosphate (or glycerone phosphate) from glycolysis is used by the cytosolic enzyme glycerol-3-phosphate dehydrogenase [NAD(+)] to synthesize sn-glycerol 3-phosphate. Second, the mitochondrial outer membrane enzyme glycerol-3-phosphate acyltransferase esterifies an acyl-group to the sn-1 position of sn-glycerol 3-phosphate to form 1-acyl-sn-glycerol 3-phosphate (lysophosphatidic acid or LPA). The next three steps are localized to the endoplasmic reticulum membrane. The enzyme 1-acyl-sn-glycerol-3-phosphate acyltransferase converts LPA into phosphatidic acid (1,2-diacyl-sn-glycerol 3-phosphate) by esterifying an acyl-group to the sn-2 position of the glycerol backbone. Next, magnesium-dependent phosphatidate phosphatase catalyzes the conversion of phosphatidic acid into diacylglycerol. Last, the enzyme diacylglycerol O-acyltransferase synthesizes triacylglycerol from diacylglycerol and a fatty acyl-CoA.

## Reactions and transport
1. NADH + Dihydroxyacetone phosphate + Hydrogen Ion => NAD + Glycerol 3-phosphate; catalyst: Glycerol-3-phosphate dehydrogenase [NAD(+)], cytoplasmic (GPD1)
2. Anteisopentacosanoyl-CoA + Glycerol 3-phosphate => Coenzyme A + LPA(a-25:0/0:0); catalyst: Glycerol-3-phosphate acyltransferase 1, mitochondrial (GPAM)
3. LPA(a-25:0/0:0) + Isooctadecanoyl-CoA => Coenzyme A + PA(a-25:0/i-18:0); catalyst: 1-acyl-sn-glycerol-3-phosphate acyltransferase alpha (AGPAT1)
4. PA(a-25:0/i-18:0) + Water => DG(a-25:0/i-18:0/0:0) + Phosphate; catalyst: Phosphatidate phosphatase LPIN1 (LPIN1)
5. Anteisotridecanoyl-CoA + DG(a-25:0/i-18:0/0:0) => Coenzyme A + TG(a-25:0/i-18:0/a-13:0); catalyst: Diacylglycerol O-acyltransferase 1 (DGAT1)

## Linked pathways
Glycolysis via Dihydroxyacetone phosphate

## Proteins
Glycerol-3-phosphate acyltransferase 1, mitochondrial (GPAM, Q9HCL2); Glycerol-3-phosphate dehydrogenase [NAD(+)], cytoplasmic (GPD1, P21695); 1-acyl-sn-glycerol-3-phosphate acyltransferase alpha (AGPAT1, Q99943); Diacylglycerol O-acyltransferase 1 (DGAT1, O75907); Phosphatidate phosphatase LPIN1 (LPIN1, Q14693)

## Metabolites
Anteisopentacosanoyl-CoA; Anteisotridecanoyl-CoA; Coenzyme A; DG(a-25:0/i-18:0/0:0); Dihydroxyacetone phosphate; Glycerol 3-phosphate; Hydrogen Ion; Isooctadecanoyl-CoA; LPA(a-25:0/0:0); NAD; NADH; PA(a-25:0/i-18:0); Phosphate; TG(a-25:0/i-18:0/a-13:0); Water

## References
PMID 18238778, PMID 21873652, PMID 16214399, PMID 8944226, PMID 24549054, PMID 7772607, PMID 14702039, PMID 17974005